One subsystem of AGORA2 Escherichia coli 1 2264, a genome-scale metabolic model of Escherichia coli 1 2264, version 2.01: 13 reactions and 14 genes.

1. adenylsuccinate lyase, EC 4.3.2.2
   N6-(1,2-Dicarboxyethyl)-AMP <-> AMP + Fumarate  (cytosol)
   Genes: (EC12264_RS24440 or WP_000423729.1) or (WP_000423729.1 or EC12264_RS24440)
   Rhea 16856; KEGG R01083; MetaNetX MNXR95493

2. adenylosuccinate lyase, EC 4.3.2.2
   (S)-2-[5-Amino-1-(5-phospho-D-ribosyl)imidazole-4-carboxamido]succinate <-> 5-Amino-1-(5-Phospho-D-ribosyl)imidazole-4-carboxamide + Fumarate  (cytosol)
   Genes: (WP_000423729.1 or EC12264_RS24440) or (EC12264_RS24440 or WP_000423729.1)
   MetaNetX MNXR95494

3. Phosphoribosylaminoimidazolecarboxamide Formyltransferase, EC 2.1.2.3
   10-Formyltetrahydrofolate + 5-Amino-1-(5-Phospho-D-ribosyl)imidazole-4-carboxamide <-> 5-Formamido-1-(5-phospho-D-ribosyl)imidazole-4-carboxamide + 5,6,7,8-Tetrahydrofolate  (cytosol)
   Genes: 869675.4.3493_12.peg
   Rhea 22195; KEGG R04560; MetaNetX MNXR95639

4. IMP Cyclohydrolase, EC 2.1.2.3, 3.5.4.10
   H2O + IMP <-> 5-Formamido-1-(5-phospho-D-ribosyl)imidazole-4-carboxamide  (cytosol)
   Genes: 869675.4.3493_12.peg
   Rhea 18448; KEGG R01127; MetaNetX MNXR100783

5. Glutamine Phosphoribosyldiphosphate Amidotransferase, EC 2.4.2.14
   L-glutamine + H2O + 5-Phospho-alpha-D-ribose 1-diphosphate -> L-glutamate + Diphosphate + 5-Phospho-beta-D-ribosylamine  (cytosol)
   Genes: 869675.4.1415.peg
   Rhea 14908; KEGG R01072; MetaNetX MNXR100287

6. phosphoribosylglycinamide synthetase, EC 6.3.4.13
   ATP + Glycine + 5-Phospho-beta-D-ribosylamine -> ADP + N1-(5-Phospho-D-ribosyl)glycinamide + H+ + phosphate  (cytosol)
   Genes: 869675.4.3492.peg
   MetaNetX MNXR69784

7. phosphoribosylglycinamide formyltransferase, irreversible, EC 2.1.2.2
   10-Formyltetrahydrofolate + N1-(5-Phospho-D-ribosyl)glycinamide -> N2-Formyl-N1-(5-phospho-D-ribosyl)glycinamide + H+ + 5,6,7,8-Tetrahydrofolate  (cytosol)
   Genes: 869675.4.1638_3.peg or 869675.4.4019_4.peg
   MetaNetX MNXR2551

8. Phosphoribosylformylglycinamidine Synthase, EC 6.3.5.3
   ATP + N2-Formyl-N1-(5-phospho-D-ribosyl)glycinamide + L-glutamine + H2O -> ADP + 2-(Formamido)-N1-(5-phospho-D-ribosyl)acetamidine + L-glutamate + H+ + phosphate  (cytosol)
   Genes: 869675.4.1699_5_6.peg or 869675.4.1699_5_6.peg
   MetaNetX MNXR103165

9. phosphoribosylaminoimidazole synthase, EC 6.3.3.1
   ATP + 2-(Formamido)-N1-(5-phospho-D-ribosyl)acetamidine -> ADP + 5-amino-1-(5-phospho-D-ribosyl)imidazole + 2 H+ + phosphate  (cytosol)
   Genes: 869675.4.1637_8.peg
   MetaNetX MNXR103157

10. Phosphoribosylaminoimidazole carboxylase, EC 4.1.1.21
   5-amino-1-(5-phospho-D-ribosyl)imidazole + ATP + Bicarbonate -> 5-amino-1-(5-phospho-D-ribosyl)imidazole-4-carboxylate + ADP + H+ + phosphate  (cytosol)
   Genes: 869675.4.662_9.peg
   MetaNetX MNXR79878

11. phosphoribosylaminoimidazolesuccinocarboxamide synthase, EC 6.3.2.6
   5-amino-1-(5-phospho-D-ribosyl)imidazole-4-carboxylate + L-aspartate + ATP -> (S)-2-[5-Amino-1-(5-phospho-D-ribosyl)imidazole-4-carboxamido]succinate + ADP + H+ + phosphate  (cytosol)
   Genes: 869675.4.1612_10.peg
   MetaNetX MNXR103158

12. GAR transformylase-T, EC 2.1.2.-
   ATP + Formate + N1-(5-Phospho-D-ribosyl)glycinamide -> ADP + N2-Formyl-N1-(5-phospho-D-ribosyl)glycinamide + H+ + phosphate  (cytosol)
   Genes: EC12264_RS06520 or WP_000173493.1
   MetaNetX MNXR2552

13. Insosine Kinase, EC 2.7.1.73
   ATP + Inosine -> ADP + H+ + IMP  (cytosol)
   Genes: EC12264_RS21875
   Rhea 21143; KEGG R01131; MetaNetX MNXR100845

Genes: EC12264_RS24440, WP_000423729.1, 869675.4.3493_12.peg, 869675.4.662_9.peg, 869675.4.1638_3.peg, 869675.4.4019_4.peg, EC12264_RS06520, WP_000173493.1, 869675.4.1415.peg, EC12264_RS21875, 869675.4.3492.peg, 869675.4.1637_8.peg, 869675.4.1612_10.peg, 869675.4.1699_5_6.peg

Subsystem: Purine synthesis